One subsystem of ViNE_precursor (diCenzo-GC/ViNE_Reconstruction), a genome-scale metabolic model of an organism or community that the file does not name: 39 reactions and 41 genes.

1. homoserine kinase
   Leave_ATP + Leave_HOMO-SER => Leave_PROTON + Leave_ADP + Leave_O-PHOSPHO-L-HOMOSERINE  (H)
   Genes: Leave_MtrunA17Chr5g0448691

2. CYSPH-RXN
   Leave_CYS + Leave_O-PHOSPHO-L-HOMOSERINE => Leave_Pi + Leave_L-CYSTATHIONINE  (H)
   Genes: Leave_MtrunA17Chr7g0217761 or Leave_MtrunA17Chr1g0181151 or Leave_MtrunA17Chr6g0453481 or Leave_MtrunA17Chr1g0189071

3. cystathionine β-lyase
   Leave_WATER + Leave_L-CYSTATHIONINE => Leave_PROTON + Leave_PYRUVATE + Leave_HOMO-CYS + Leave_AMMONIA  (H)
   Genes: Leave_MtrunA17Chr1g0181151

4. cystathionine β-lyase
   Leave_WATER + Leave_L-CYSTATHIONINE => Leave_PROTON + Leave_PYRUVATE + Leave_AMMONIA + Leave_HOMO-CYS  (M)
   Genes: Leave_MtrunA17Chr1g0181151

5. S-adenosyl-L-methionine:L-homocysteine S-methyltransferase
   Root_S-ADENOSYLMETHIONINE + Root_HOMO-CYS => Root_PROTON + Root_ADENOSYL-HOMO-CYS + Root_MET  (C)
   Genes: Root_MtrunA17Chr7g0260091

6. homoserine kinase
   Root_ATP + Root_HOMO-SER => Root_PROTON + Root_ADP + Root_O-PHOSPHO-L-HOMOSERINE  (H)
   Genes: Root_MtrunA17Chr5g0448691

7. CYSPH-RXN
   Root_CYS + Root_O-PHOSPHO-L-HOMOSERINE => Root_Pi + Root_L-CYSTATHIONINE  (H)
   Genes: Root_MtrunA17Chr7g0217761 or Root_MtrunA17Chr1g0181151 or Root_MtrunA17Chr6g0453481 or Root_MtrunA17Chr1g0189071

8. cystathionine β-lyase
   Root_WATER + Root_L-CYSTATHIONINE => Root_PROTON + Root_PYRUVATE + Root_HOMO-CYS + Root_AMMONIA  (H)
   Genes: Root_MtrunA17Chr1g0181151

9. cystathionine β-lyase
   Root_WATER + Root_L-CYSTATHIONINE => Root_PROTON + Root_PYRUVATE + Root_AMMONIA + Root_HOMO-CYS  (M)
   Genes: Root_MtrunA17Chr1g0181151

10. S-adenosyl-L-methionine:L-homocysteine S-methyltransferase
   NoduleI_S-ADENOSYLMETHIONINE + NoduleI_HOMO-CYS => NoduleI_PROTON + NoduleI_ADENOSYL-HOMO-CYS + NoduleI_MET  (C)
   Genes: NoduleI_MtrunA17Chr7g0260091

11. homoserine kinase
   NoduleI_ATP + NoduleI_HOMO-SER => NoduleI_PROTON + NoduleI_ADP + NoduleI_O-PHOSPHO-L-HOMOSERINE  (H)
   Genes: NoduleI_MtrunA17Chr5g0448691

12. CYSPH-RXN
   NoduleI_CYS + NoduleI_O-PHOSPHO-L-HOMOSERINE => NoduleI_Pi + NoduleI_L-CYSTATHIONINE  (H)
   Genes: NoduleI_MtrunA17Chr7g0217761 or NoduleI_MtrunA17Chr1g0181151 or NoduleI_MtrunA17Chr6g0453481 or NoduleI_MtrunA17Chr1g0189071

13. cystathionine β-lyase
   NoduleI_WATER + NoduleI_L-CYSTATHIONINE => NoduleI_PROTON + NoduleI_PYRUVATE + NoduleI_AMMONIA + NoduleI_HOMO-CYS  (H)
   Genes: NoduleI_MtrunA17Chr1g0181151

14. S-adenosyl-L-methionine:L-homocysteine S-methyltransferase
   NoduleI_S-ADENOSYLMETHIONINE + NoduleI_HOMO-CYS => NoduleI_PROTON + NoduleI_ADENOSYL-HOMO-CYS + NoduleI_MET  (H)
   Genes: NoduleI_MtrunA17Chr7g0260091

15. cystathionine β-lyase
   NoduleI_WATER + NoduleI_L-CYSTATHIONINE => NoduleI_PROTON + NoduleI_PYRUVATE + NoduleI_AMMONIA + NoduleI_HOMO-CYS  (M)
   Genes: NoduleI_MtrunA17Chr1g0181151

16. S-adenosyl-L-methionine:L-homocysteine S-methyltransferase
   NoduleIId_S-ADENOSYLMETHIONINE + NoduleIId_HOMO-CYS => NoduleIId_PROTON + NoduleIId_ADENOSYL-HOMO-CYS + NoduleIId_MET  (C)
   Genes: NoduleIId_MtrunA17Chr7g0260091

17. homoserine kinase
   NoduleIId_ATP + NoduleIId_HOMO-SER => NoduleIId_PROTON + NoduleIId_ADP + NoduleIId_O-PHOSPHO-L-HOMOSERINE  (H)
   Genes: NoduleIId_MtrunA17Chr5g0448691

18. CYSPH-RXN
   NoduleIId_CYS + NoduleIId_O-PHOSPHO-L-HOMOSERINE => NoduleIId_Pi + NoduleIId_L-CYSTATHIONINE  (H)
   Genes: NoduleIId_MtrunA17Chr7g0217761 or NoduleIId_MtrunA17Chr1g0181151 or NoduleIId_MtrunA17Chr6g0453481 or NoduleIId_MtrunA17Chr1g0189071

19. cystathionine β-lyase
   NoduleIId_WATER + NoduleIId_L-CYSTATHIONINE => NoduleIId_PROTON + NoduleIId_PYRUVATE + NoduleIId_AMMONIA + NoduleIId_HOMO-CYS  (H)
   Genes: NoduleIId_MtrunA17Chr1g0181151

20. S-adenosyl-L-methionine:L-homocysteine S-methyltransferase
   NoduleIId_S-ADENOSYLMETHIONINE + NoduleIId_HOMO-CYS => NoduleIId_PROTON + NoduleIId_ADENOSYL-HOMO-CYS + NoduleIId_MET  (H)
   Genes: NoduleIId_MtrunA17Chr7g0260091

21. cystathionine β-lyase
   NoduleIId_WATER + NoduleIId_L-CYSTATHIONINE => NoduleIId_PROTON + NoduleIId_PYRUVATE + NoduleIId_AMMONIA + NoduleIId_HOMO-CYS  (M)
   Genes: NoduleIId_MtrunA17Chr1g0181151

22. S-adenosyl-L-methionine:L-homocysteine S-methyltransferase
   NoduleIIp_S-ADENOSYLMETHIONINE + NoduleIIp_HOMO-CYS => NoduleIIp_PROTON + NoduleIIp_ADENOSYL-HOMO-CYS + NoduleIIp_MET  (C)
   Genes: NoduleIIp_MtrunA17Chr7g0260091

23. homoserine kinase
   NoduleIIp_ATP + NoduleIIp_HOMO-SER => NoduleIIp_PROTON + NoduleIIp_ADP + NoduleIIp_O-PHOSPHO-L-HOMOSERINE  (H)
   Genes: NoduleIIp_MtrunA17Chr5g0448691

24. CYSPH-RXN
   NoduleIIp_CYS + NoduleIIp_O-PHOSPHO-L-HOMOSERINE => NoduleIIp_Pi + NoduleIIp_L-CYSTATHIONINE  (H)
   Genes: NoduleIIp_MtrunA17Chr7g0217761 or NoduleIIp_MtrunA17Chr1g0181151 or NoduleIIp_MtrunA17Chr6g0453481 or NoduleIIp_MtrunA17Chr1g0189071

25. cystathionine β-lyase
   NoduleIIp_WATER + NoduleIIp_L-CYSTATHIONINE => NoduleIIp_PROTON + NoduleIIp_PYRUVATE + NoduleIIp_AMMONIA + NoduleIIp_HOMO-CYS  (H)
   Genes: NoduleIIp_MtrunA17Chr1g0181151

26. S-adenosyl-L-methionine:L-homocysteine S-methyltransferase
   NoduleIIp_S-ADENOSYLMETHIONINE + NoduleIIp_HOMO-CYS => NoduleIIp_PROTON + NoduleIIp_ADENOSYL-HOMO-CYS + NoduleIIp_MET  (H)
   Genes: NoduleIIp_MtrunA17Chr7g0260091

27. cystathionine β-lyase
   NoduleIIp_WATER + NoduleIIp_L-CYSTATHIONINE => NoduleIIp_PROTON + NoduleIIp_PYRUVATE + NoduleIIp_AMMONIA + NoduleIIp_HOMO-CYS  (M)
   Genes: NoduleIIp_MtrunA17Chr1g0181151

28. S-adenosyl-L-methionine:L-homocysteine S-methyltransferase
   NoduleIZ_S-ADENOSYLMETHIONINE + NoduleIZ_HOMO-CYS => NoduleIZ_PROTON + NoduleIZ_ADENOSYL-HOMO-CYS + NoduleIZ_MET  (C)
   Genes: NoduleIZ_MtrunA17Chr7g0260091

29. homoserine kinase
   NoduleIZ_ATP + NoduleIZ_HOMO-SER => NoduleIZ_PROTON + NoduleIZ_ADP + NoduleIZ_O-PHOSPHO-L-HOMOSERINE  (H)
   Genes: NoduleIZ_MtrunA17Chr5g0448691

30. CYSPH-RXN
   NoduleIZ_CYS + NoduleIZ_O-PHOSPHO-L-HOMOSERINE => NoduleIZ_Pi + NoduleIZ_L-CYSTATHIONINE  (H)
   Genes: NoduleIZ_MtrunA17Chr7g0217761 or NoduleIZ_MtrunA17Chr1g0181151 or NoduleIZ_MtrunA17Chr6g0453481 or NoduleIZ_MtrunA17Chr1g0189071

31. cystathionine β-lyase
   NoduleIZ_WATER + NoduleIZ_L-CYSTATHIONINE => NoduleIZ_PROTON + NoduleIZ_PYRUVATE + NoduleIZ_AMMONIA + NoduleIZ_HOMO-CYS  (H)
   Genes: NoduleIZ_MtrunA17Chr1g0181151

32. S-adenosyl-L-methionine:L-homocysteine S-methyltransferase
   NoduleIZ_S-ADENOSYLMETHIONINE + NoduleIZ_HOMO-CYS => NoduleIZ_PROTON + NoduleIZ_ADENOSYL-HOMO-CYS + NoduleIZ_MET  (H)
   Genes: NoduleIZ_MtrunA17Chr7g0260091

33. cystathionine β-lyase
   NoduleIZ_WATER + NoduleIZ_L-CYSTATHIONINE => NoduleIZ_PROTON + NoduleIZ_PYRUVATE + NoduleIZ_AMMONIA + NoduleIZ_HOMO-CYS  (M)
   Genes: NoduleIZ_MtrunA17Chr1g0181151

34. S-adenosyl-L-methionine:L-homocysteine S-methyltransferase
   NoduleIII_S-ADENOSYLMETHIONINE + NoduleIII_HOMO-CYS => NoduleIII_PROTON + NoduleIII_ADENOSYL-HOMO-CYS + NoduleIII_MET  (C)
   Genes: NoduleIII_MtrunA17Chr7g0260091

35. homoserine kinase
   NoduleIII_ATP + NoduleIII_HOMO-SER => NoduleIII_PROTON + NoduleIII_ADP + NoduleIII_O-PHOSPHO-L-HOMOSERINE  (H)
   Genes: NoduleIII_MtrunA17Chr5g0448691

36. CYSPH-RXN
   NoduleIII_CYS + NoduleIII_O-PHOSPHO-L-HOMOSERINE => NoduleIII_Pi + NoduleIII_L-CYSTATHIONINE  (H)
   Genes: NoduleIII_MtrunA17Chr7g0217761 or NoduleIII_MtrunA17Chr1g0181151 or NoduleIII_MtrunA17Chr6g0453481 or NoduleIII_MtrunA17Chr1g0189071

37. cystathionine β-lyase
   NoduleIII_WATER + NoduleIII_L-CYSTATHIONINE => NoduleIII_PROTON + NoduleIII_PYRUVATE + NoduleIII_AMMONIA + NoduleIII_HOMO-CYS  (H)
   Genes: NoduleIII_MtrunA17Chr1g0181151

38. S-adenosyl-L-methionine:L-homocysteine S-methyltransferase
   NoduleIII_S-ADENOSYLMETHIONINE + NoduleIII_HOMO-CYS => NoduleIII_PROTON + NoduleIII_ADENOSYL-HOMO-CYS + NoduleIII_MET  (H)
   Genes: NoduleIII_MtrunA17Chr7g0260091

39. cystathionine β-lyase
   NoduleIII_WATER + NoduleIII_L-CYSTATHIONINE => NoduleIII_PROTON + NoduleIII_PYRUVATE + NoduleIII_AMMONIA + NoduleIII_HOMO-CYS  (M)
   Genes: NoduleIII_MtrunA17Chr1g0181151

Genes: Leave_MtrunA17Chr7g0217761, Leave_MtrunA17Chr1g0181151, Leave_MtrunA17Chr6g0453481, Leave_MtrunA17Chr1g0189071, Leave_MtrunA17Chr5g0448691, Root_MtrunA17Chr7g0260091, Root_MtrunA17Chr7g0217761, Root_MtrunA17Chr1g0181151, Root_MtrunA17Chr6g0453481, Root_MtrunA17Chr1g0189071, Root_MtrunA17Chr5g0448691, NoduleI_MtrunA17Chr7g0260091, NoduleI_MtrunA17Chr7g0217761, NoduleI_MtrunA17Chr1g0181151, NoduleI_MtrunA17Chr6g0453481, NoduleI_MtrunA17Chr1g0189071, NoduleI_MtrunA17Chr5g0448691, NoduleIId_MtrunA17Chr7g0260091, NoduleIId_MtrunA17Chr7g0217761, NoduleIId_MtrunA17Chr1g0181151, NoduleIId_MtrunA17Chr6g0453481, NoduleIId_MtrunA17Chr1g0189071, NoduleIId_MtrunA17Chr5g0448691, NoduleIIp_MtrunA17Chr7g0260091, NoduleIIp_MtrunA17Chr7g0217761, NoduleIIp_MtrunA17Chr1g0181151, NoduleIIp_MtrunA17Chr6g0453481, NoduleIIp_MtrunA17Chr1g0189071, NoduleIIp_MtrunA17Chr5g0448691, NoduleIZ_MtrunA17Chr7g0260091, NoduleIZ_MtrunA17Chr7g0217761, NoduleIZ_MtrunA17Chr1g0181151, NoduleIZ_MtrunA17Chr6g0453481, NoduleIZ_MtrunA17Chr1g0189071, NoduleIZ_MtrunA17Chr5g0448691, NoduleIII_MtrunA17Chr7g0260091, NoduleIII_MtrunA17Chr7g0217761, NoduleIII_MtrunA17Chr1g0181151, NoduleIII_MtrunA17Chr6g0453481, NoduleIII_MtrunA17Chr1g0189071, NoduleIII_MtrunA17Chr5g0448691

Subsystem: methionine biosynthesis II